# Biosynthesis of cofactors - Candidatus Borrelia mahuryensis
KEGG pathway borr01240
Organism: Candidatus Borrelia mahuryensis (Prokaryotes > Bacteria > Spirochaetota > Borrelia)
Projected from a reference pathway through KEGG orthologs, so not all of it need apply to this organism.
Only part of this genome's gene assignments is listed here.
Class: Pathway map

Reactions:
- Nicotinate D-ribonucleotide => Deamino-NAD+. ATP + Nicotinate D-ribonucleotide <=> Diphosphate + Deamino-NAD+ (R03005, EC 2.7.7.18). Catalysed by nicotinate-nucleotide adenylyltransferase: nadD (F0310_03890).
- Deamino-NAD+ => NAD+. ATP + Deamino-NAD+ + L-Glutamine + H2O <=> AMP + Diphosphate + NAD+ + L-Glutamate (R00257, EC 6.3.5.1). Catalysed by NAD+ synthase (glutamine-hydrolysing): nadE (F0310_02570).
- D-Fructose 6-phosphate => D-Mannose 6-phosphate. D-Mannose 6-phosphate <=> D-Fructose 6-phosphate (R00772, EC 5.3.1.8). Catalysed by mannose-6-phosphate isomerase: manA (F0310_01975).
- D-Glucose 1-phosphate => UDP-glucose. UTP + D-Glucose 1-phosphate <=> Diphosphate + UDP-glucose (R00289, EC 2.7.7.9). Catalysed by UTP--glucose-1-phosphate uridylyltransferase: F0310_00995.
- Pantetheine 4'-phosphate => Dephospho-CoA. ATP + Pantetheine 4'-phosphate <=> Diphosphate + Dephospho-CoA (R03035, EC 2.7.7.3). Catalysed by pantetheine-phosphate adenylyltransferase: coaD (F0310_03470).
- UTP => CTP. ATP + UTP + Ammonia <=> ADP + Orthophosphate + CTP (R00571, EC 6.3.4.2). Catalysed by CTP synthase: pyrG (F0310_02850).
- UTP => CTP. ATP + UTP + L-Glutamine + H2O <=> ADP + Orthophosphate + CTP + L-Glutamate (R00573, EC 6.3.4.2). Catalysed by CTP synthase: pyrG.
- L-Methionine => S-Adenosyl-L-methionine. Orthophosphate + Diphosphate + S-Adenosyl-L-methionine <=> ATP + L-Methionine + H2O (R00177, EC 2.5.1.6). Catalysed by S-adenosylmethionine synthetase: metK (F0310_01820).

Modules complete in this genome:
- Coenzyme A biosynthesis, pantothenate => CoA (M00120)
